One subsystem of AGORA 1.03 Arthrobacter castelli DSM 16402, a genome-scale metabolic model of Arthrobacter castelli DSM 16402: 131 reactions and 39 genes (part 2 of 2).

- 8-methyl-3-oxo-decanoyl-ACP + proton + Nicotinamide adenine dinucleotide phosphate - reduced <-> 8-methyl-3-hydroxy-decanoyl-ACP + Nicotinamide adenine dinucleotide phosphate in the cytosol. 8-methyl-3-oxo-decanoyl-ACPNADP+ oxidoreductase, encoded by g.207043.CDS.1715 or g.207043.CDS.2829 or g.207043.CDS.511 or g.207043.CDS.462 or g.207043.CDS.1880 or g.207043.CDS.16 or g.207043.CDS.4260 or g.207043.CDS.2010 or g.207043.CDS.3249 or g.207043.CDS.2944 or g.207043.CDS.1081 or g.207043.CDS.984 or g.207043.CDS.932 or g.207043.CDS.4164 or g.207043.CDS.1547 or g.207043.CDS.1425 or g.207043.CDS.657.
- 8-methyl-3-hydroxy-decanoyl-ACP -> 8-methyl-trans-dec-2-enoyl-ACP + Water in the cytosol. 8-methyl-3-hydroxy-decanoyl-ACP hydro-lyase, encoded by unknown gene.
- 8-methyl-trans-dec-2-enoyl-ACP + proton + Nicotinamide adenine dinucleotide phosphate - reduced -> 8-methyl-decanoyl-ACP + Nicotinamide adenine dinucleotide phosphate in the cytosol. 8mtdec2eACP[c][e]:nad[c]P+ oxidoreductase (A-specific), encoded by g.207043.CDS.309 or g.207043.CDS.1446.
- 8-methyl-decanoyl-ACP + proton + Malonyl-[acyl-carrier protein] -> 10-methyl-3-oxo-dodecanoyl-ACP + acyl carrier protein + carbon dioxide in the cytosol. 8-methyl-decanoyl-ACPmalonyl-[acyl-carrier-protein] C-acyltransferase (decarboxylating), encoded by (g.207043.CDS.1502 or g.207043.CDS.399) and g.207043.CDS.204.
- 10-methyl-3-oxo-dodecanoyl-ACP + proton + Nicotinamide adenine dinucleotide phosphate - reduced <-> 10-methyl-3-hydroxy-dodecanoyl-ACP + Nicotinamide adenine dinucleotide phosphate in the cytosol. 10-methyl-3-oxo-dodecanoyl-ACPNADP+ oxidoreductase, encoded by g.207043.CDS.1715 or g.207043.CDS.2829 or g.207043.CDS.511 or g.207043.CDS.462 or g.207043.CDS.1880 or g.207043.CDS.16 or g.207043.CDS.4260 or g.207043.CDS.2010 or g.207043.CDS.3249 or g.207043.CDS.2944 or g.207043.CDS.984 or g.207043.CDS.1081 or g.207043.CDS.932 or g.207043.CDS.4164 or g.207043.CDS.1547 or g.207043.CDS.1425 or g.207043.CDS.657.
- 10-methyl-3-hydroxy-dodecanoyl-ACP -> 10-methyl-trans-dodec-2-enoyl-ACP + Water in the cytosol. 10-methyl-3-hydroxy-dodecanoyl-ACP hydro-lyase, encoded by unknown gene.
- 10-methyl-trans-dodec-2-enoyl-ACP + proton + Nicotinamide adenine dinucleotide phosphate - reduced -> 10-methyl-dodecanoyl-ACP + Nicotinamide adenine dinucleotide phosphate in the cytosol. 10mtddec2eACP[c][e]:nad[c]P+ oxidoreductase (A-specific), encoded by g.207043.CDS.1446 or g.207043.CDS.309.
- 4-methyl-pentanoyl-ACP + proton + Malonyl-[acyl-carrier protein] -> 6-methyl-3-oxo-heptanoyl-ACP + acyl carrier protein + carbon dioxide in the cytosol. 4-methyl-pentanoyl-ACPmalonyl-[acyl-carrier-protein] C-acyltransferase (decarboxylating), encoded by (g.207043.CDS.399 or g.207043.CDS.1502) and g.207043.CDS.204.
- 6-methyl-3-oxo-heptanoyl-ACP + proton + Nicotinamide adenine dinucleotide phosphate - reduced <-> 6-methyl-3-hydroxy-heptanoyl-ACP + Nicotinamide adenine dinucleotide phosphate in the cytosol. 6-methyl-3-oxo-heptanoyl-ACPNADP+ oxidoreductase, encoded by g.207043.CDS.1425 or g.207043.CDS.657 or g.207043.CDS.1547 or g.207043.CDS.3249 or g.207043.CDS.2944 or g.207043.CDS.932 or g.207043.CDS.984 or g.207043.CDS.1081 or g.207043.CDS.4164 or g.207043.CDS.4260 or g.207043.CDS.16 or g.207043.CDS.2010 or g.207043.CDS.2829 or g.207043.CDS.1715 or g.207043.CDS.1880 or g.207043.CDS.462 or g.207043.CDS.511.
- Butyryl-ACP (n-C4:0ACP) + proton + Malonyl-[acyl-carrier protein] -> 3-Oxohexanoyl-[acyl-carrier protein] + acyl carrier protein + carbon dioxide in the cytosol. 3-oxoacyl-[acyl-carrier-protein] synthase (n-C6:0) (EC 2.3.1.86), encoded by (g.207043.CDS.1502 or g.207043.CDS.399) and g.207043.CDS.204.
- 3-Oxohexanoyl-[acyl-carrier protein] + proton + Nicotinamide adenine dinucleotide phosphate - reduced <-> (R)-3-Hydroxyhexanoyl-[acyl-carrier protein] + Nicotinamide adenine dinucleotide phosphate in the cytosol. 3-oxoacyl-[acyl-carrier-protein] reductase (n-C6:0) (EC 1.1.1.100, 2.3.1.-, 2.3.1.85), encoded by g.207043.CDS.3249 or g.207043.CDS.2944 or g.207043.CDS.932 or g.207043.CDS.984 or g.207043.CDS.1081 or g.207043.CDS.4164 or g.207043.CDS.1425 or g.207043.CDS.657 or g.207043.CDS.1547 or g.207043.CDS.2829 or g.207043.CDS.1715 or g.207043.CDS.462 or g.207043.CDS.1880 or g.207043.CDS.511 or g.207043.CDS.4260 or g.207043.CDS.16 or g.207043.CDS.2010.
- 6-methyl-heptanoyl-ACP + proton + Malonyl-[acyl-carrier protein] -> 8-methyl-3-oxo-nonanoyl-ACP + acyl carrier protein + carbon dioxide in the cytosol. 6-methyl-heptanoyl-ACPmalonyl-[acyl-carrier-protein] C-acyltransferase (decarboxylating), encoded by g.207043.CDS.204 and (g.207043.CDS.399 or g.207043.CDS.1502).
- 8-methyl-3-oxo-nonanoyl-ACP + proton + Nicotinamide adenine dinucleotide phosphate - reduced <-> 8-methyl-3-hydroxy-nonanoyl-ACP + Nicotinamide adenine dinucleotide phosphate in the cytosol. 8-methyl-3-oxo-nonanoyl-ACPNADP+ oxidoreductase, encoded by g.207043.CDS.3249 or g.207043.CDS.2944 or g.207043.CDS.1081 or g.207043.CDS.984 or g.207043.CDS.932 or g.207043.CDS.4164 or g.207043.CDS.1547 or g.207043.CDS.1425 or g.207043.CDS.657 or g.207043.CDS.1715 or g.207043.CDS.2829 or g.207043.CDS.511 or g.207043.CDS.1880 or g.207043.CDS.462 or g.207043.CDS.16 or g.207043.CDS.4260 or g.207043.CDS.2010.
- proton + Hexanoyl-ACP (n-C6:0ACP) + Malonyl-[acyl-carrier protein] -> 3-Oxooctanoyl-[acyl-carrier protein] + acyl carrier protein + carbon dioxide in the cytosol. 3-oxoacyl-[acyl-carrier-protein] synthase (n-C8:0) (EC 2.3.1.86), encoded by g.207043.CDS.204 and (g.207043.CDS.399 or g.207043.CDS.1502).
- 3-Oxooctanoyl-[acyl-carrier protein] + proton + Nicotinamide adenine dinucleotide phosphate - reduced <-> (R)-3-Hydroxyoctanoyl-[acyl-carrier protein] + Nicotinamide adenine dinucleotide phosphate in the cytosol. 3-oxoacyl-[acyl-carrier-protein] reductase (n-C8:0) (EC 1.1.1.100, 2.3.1.-, 2.3.1.85), encoded by g.207043.CDS.511 or g.207043.CDS.462 or g.207043.CDS.1880 or g.207043.CDS.1715 or g.207043.CDS.2829 or g.207043.CDS.2010 or g.207043.CDS.16 or g.207043.CDS.4260 or g.207043.CDS.4164 or g.207043.CDS.1081 or g.207043.CDS.984 or g.207043.CDS.932 or g.207043.CDS.2944 or g.207043.CDS.3249 or g.207043.CDS.1547 or g.207043.CDS.1425 or g.207043.CDS.657.
- 8-methyl-nonanoyl-ACP + proton + Malonyl-[acyl-carrier protein] -> 10-methyl-3-oxo-undecanoyl-ACP + acyl carrier protein + carbon dioxide in the cytosol. 8-methyl-nonanoyl-ACPmalonyl-[acyl-carrier-protein] C-acyltransferase (decarboxylating), encoded by (g.207043.CDS.1502 or g.207043.CDS.399) and g.207043.CDS.204.
- 10-methyl-3-oxo-undecanoyl-ACP + proton + Nicotinamide adenine dinucleotide phosphate - reduced <-> 10-methyl-3-hydroxy-undecanoyl-ACP + Nicotinamide adenine dinucleotide phosphate in the cytosol. 10-methyl-3-oxo-undecanoyl-ACPNADP+ oxidoreductase, encoded by g.207043.CDS.2944 or g.207043.CDS.3249 or g.207043.CDS.4164 or g.207043.CDS.984 or g.207043.CDS.1081 or g.207043.CDS.932 or g.207043.CDS.1547 or g.207043.CDS.657 or g.207043.CDS.1425 or g.207043.CDS.511 or g.207043.CDS.462 or g.207043.CDS.1880 or g.207043.CDS.1715 or g.207043.CDS.2829 or g.207043.CDS.16 or g.207043.CDS.4260 or g.207043.CDS.2010.
- Acetyl-ACP + proton + Malonyl-[acyl-carrier protein] -> acyl carrier protein + Acetoacetyl-ACP + carbon dioxide in the cytosol. beta-ketoacyl-ACP synthase (EC 2.3.1.-, 2.3.1.179, 2.3.1.180), encoded by g.207043.CDS.204 and (g.207043.CDS.399 or g.207043.CDS.1502).
- Acetoacetyl-ACP + proton + Nicotinamide adenine dinucleotide phosphate - reduced <-> (3R)-3-Hydroxyacyl-[acyl-carrier protein] + Nicotinamide adenine dinucleotide phosphate in the cytosol. 3-oxoacyl-[acyl-carrier-protein] reductase (n-C4:0) (EC 1.1.1.100), encoded by g.207043.CDS.932 or g.207043.CDS.984 or g.207043.CDS.1081 or g.207043.CDS.4164 or g.207043.CDS.3249 or g.207043.CDS.2944 or g.207043.CDS.1425 or g.207043.CDS.657 or g.207043.CDS.1547 or g.207043.CDS.2829 or g.207043.CDS.1715 or g.207043.CDS.462 or g.207043.CDS.1880 or g.207043.CDS.511 or g.207043.CDS.2010 or g.207043.CDS.4260 or g.207043.CDS.16.
- 2 proton + Malonyl-[acyl-carrier protein] + Myristoyl-ACP (n-C14:0ACP) + Nicotinamide adenine dinucleotide phosphate - reduced -> R-3-hydroxypalmitoyl-[acyl-carrier protein] + acyl carrier protein + carbon dioxide + Nicotinamide adenine dinucleotide phosphate in the cytosol. 3-hydroxy-palmetoyl-ACP synthesis, no gene assigned.
- 10-methyl-trans-undec-2-enoyl-ACP + proton + Nicotinamide adenine dinucleotide phosphate - reduced -> 10-methyl-undecanoyl-ACP + Nicotinamide adenine dinucleotide phosphate in the cytosol. 10mtundec2eACP[c][e]:nad[c]P+ oxidoreductase (A-specific), encoded by g.207043.CDS.1446 or g.207043.CDS.309.
- proton + Nicotinamide adenine dinucleotide phosphate - reduced + trans-Dodec-2-enoyl-[acyl-carrier protein] -> Dodecanoyl-ACP (n-C12:0ACP) + Nicotinamide adenine dinucleotide phosphate in the cytosol. enoyl-[acyl-carrier-protein] reductase (NADPH) (n-C12:0) (EC 2.3.1.86), encoded by g.207043.CDS.1446 or g.207043.CDS.309.
- 12-methyl-trans-tridec-2-enoyl-ACP + proton + Nicotinamide adenine dinucleotide phosphate - reduced -> 12-methyl-tridecanoyl-ACP + Nicotinamide adenine dinucleotide phosphate in the cytosol. 12mttritec2eACP[c][e]:nad[c]P+ oxidoreductase (A-specific), encoded by g.207043.CDS.309 or g.207043.CDS.1446.
- proton + Nicotinamide adenine dinucleotide phosphate - reduced + trans-Tetradec-2-enoyl-[acyl-carrier protein] -> Myristoyl-ACP (n-C14:0ACP) + Nicotinamide adenine dinucleotide phosphate in the cytosol. enoyl-[acyl-carrier-protein] reductase (NADPH) (n-C14:0) (EC 2.3.1.86), encoded by g.207043.CDS.309 or g.207043.CDS.1446.
- 14-methyl-trans-pentadec-2-enoyl-ACP + proton + Nicotinamide adenine dinucleotide phosphate - reduced -> 14-methyl-pentadecanoyl-ACP + Nicotinamide adenine dinucleotide phosphate in the cytosol. 14mtpentdec2eACP[c][e]:nad[c]P+ oxidoreductase (A-specific), encoded by g.207043.CDS.309 or g.207043.CDS.1446.
- proton + Nicotinamide adenine dinucleotide phosphate - reduced + trans-Hexadec-2-enoyl-[acyl-carrier protein] -> Nicotinamide adenine dinucleotide phosphate + Palmitoyl-ACP (n-C16:0ACP) in the cytosol. enoyl-[acyl-carrier-protein] reductase (NADPH) (n-C16:0) (EC 1.3.1.10), encoded by g.207043.CDS.1446 or g.207043.CDS.309.
- proton + Nicotinamide adenine dinucleotide phosphate - reduced + trans-octadec-2-enoyl-[acyl-carrier protein] -> Nicotinamide adenine dinucleotide phosphate + Octadecanoyl-ACP (n-C18:0ACP) in the cytosol. enoyl-[acyl-carrier-protein] reductase (NADPH) (n-C18:0) (EC 1.3.1.10), encoded by g.207043.CDS.1446 or g.207043.CDS.309.
- But-2-enoyl-[acyl-carrier protein] + proton + Nicotinamide adenine dinucleotide phosphate - reduced -> Butyryl-ACP (n-C4:0ACP) + Nicotinamide adenine dinucleotide phosphate in the cytosol. enoyl-[acyl-carrier-protein] reductase (NADPH) (n-C4:0) (EC 2.3.1.86), encoded by g.207043.CDS.309 or g.207043.CDS.1446.
- 4-methyl-trans-pent-2-enoyl-ACP + proton + Nicotinamide adenine dinucleotide phosphate - reduced -> 4-methyl-pentanoyl-ACP + Nicotinamide adenine dinucleotide phosphate in the cytosol. 4mtpent2eACP[c][e]:nad[c]P+ oxidoreductase (A-specific), encoded by g.207043.CDS.1446 or g.207043.CDS.309.
- proton + Nicotinamide adenine dinucleotide phosphate - reduced + trans-Hex-2-enoyl-[acyl-carrier protein] -> Hexanoyl-ACP (n-C6:0ACP) + Nicotinamide adenine dinucleotide phosphate in the cytosol. enoyl-[acyl-carrier-protein] reductase (NADPH) (n-C6:0) (EC 2.3.1.86), encoded by g.207043.CDS.309 or g.207043.CDS.1446.
- 6-methyl-trans-hept-2-enoyl-ACP + proton + Nicotinamide adenine dinucleotide phosphate - reduced -> 6-methyl-heptanoyl-ACP + Nicotinamide adenine dinucleotide phosphate in the cytosol. 6mthept2eACP[c][e]:nad[c]P+ oxidoreductase (A-specific), encoded by g.207043.CDS.1446 or g.207043.CDS.309.
- proton + Nicotinamide adenine dinucleotide phosphate - reduced + trans-Oct-2-enoyl-[acyl-carrier protein] -> Nicotinamide adenine dinucleotide phosphate + Octanoyl-ACP (n-C8:0ACP) in the cytosol. enoyl-[acyl-carrier-protein] reductase (NADPH) (n-C8:0) (EC 2.3.1.86), encoded by g.207043.CDS.1446 or g.207043.CDS.309.
- 8-methyl-trans-non-2-enoyl-ACP + proton + Nicotinamide adenine dinucleotide phosphate - reduced -> 8-methyl-nonanoyl-ACP + Nicotinamide adenine dinucleotide phosphate in the cytosol. 8mtnon2eACP[c][e]:nad[c]P+ oxidoreductase (A-specific), encoded by g.207043.CDS.1446 or g.207043.CDS.309.
- 2-Methylprop-2-enoyl-CoA + Water -> (S)-3-Hydroxyisobutyryl-CoA in the cytosol. 3-hydroxyacyl-CoA dehydratase (3-hydroxyisobutyryl-CoA) (EC 4.2.1.17), encoded by g.207043.CDS.2796 or g.207043.CDS.1769 or g.207043.CDS.212 or g.207043.CDS.196 or g.207043.CDS.870.
- 2-methylcrotonoyl-CoA(4-) + Water <-> (2S,3S)-3-hydroxy-2-methylbutanoyl-CoA(4-) in the cytosol. 2-Methylprop-2-enoyl-CoA (2-Methylbut-2-enoyl-CoA), encoded by g.207043.CDS.1769 or g.207043.CDS.212 or g.207043.CDS.870 or g.207043.CDS.196 or g.207043.CDS.2796.
- (2S,3S)-3-hydroxy-2-methylbutanoyl-CoA(4-) + Nicotinamide adenine dinucleotide <-> 2-methylacetoacetyl-CoA(4-) + proton + Nicotinamide adenine dinucleotide - reduced in the cytosol. 3-hydroxyacyl-CoA dehydrogenase (2-Methylacetoacetyl-CoA) (EC 1.1.1.178, 1.1.1.35), encoded by (unknown gene and (g.207043.CDS.2892 or g.207043.CDS.1533 or g.207043.CDS.2690 or g.207043.CDS.870 or g.207043.CDS.2947 or g.207043.CDS.1665)) or (g.207043.CDS.2892 or g.207043.CDS.1533 or g.207043.CDS.870 or g.207043.CDS.2690 or g.207043.CDS.2947 or g.207043.CDS.1665).
- ATP + Coenzyme A + tetradecanoate (n-C14:0) <-> AMP + Diphosphate + Tetradecanoyl-CoA (n-C14:0CoA) in the cytosol. fatty-acid--CoA ligase (tetradecanoate), encoded by g.207043.CDS.84 or g.207043.CDS.1829 or g.207043.CDS.3212 or g.207043.CDS.1866 or g.207043.CDS.227 or g.207043.CDS.2347.
- ATP + Coenzyme A + Hexadecanoate (n-C16:0) <-> AMP + Palmitoyl-CoA (n-C16:0CoA) + Diphosphate in the cytosol. fatty-acid--CoA ligase (hexadecanoate) (EC 6.2.1.3), encoded by g.207043.CDS.1866 or g.207043.CDS.1829 or g.207043.CDS.3212 or g.207043.CDS.84 or g.207043.CDS.2347 or g.207043.CDS.227.
- ATP + Coenzyme A + Hexadecenoate (n-C16:1) <-> AMP + Hexadecenoyl-CoA (n-C16:1CoA) + Diphosphate in the cytosol. Fatty-Acid- Coenzyme A Ligase (Hexadecenoate), encoded by g.207043.CDS.227 or g.207043.CDS.2347 or g.207043.CDS.84 or g.207043.CDS.1829 or g.207043.CDS.1866 or g.207043.CDS.3212.
- ATP + Coenzyme A + octadecanoate (n-C18:0) <-> AMP + Diphosphate + Stearoyl-CoA (n-C18:0CoA) in the cytosol. fatty-acid--CoA ligase (octadecanoate) (EC 6.2.1.3), encoded by g.207043.CDS.227 or g.207043.CDS.2347 or g.207043.CDS.84 or g.207043.CDS.1829 or g.207043.CDS.3212 or g.207043.CDS.1866.
- ATP + Coenzyme A + octadecenoate (n-C18:1) <-> AMP + Octadecenoyl-CoA (n-C18:1CoA) + Diphosphate in the cytosol. fatty-acid--CoA ligase (octadecenoate), encoded by g.207043.CDS.84 or g.207043.CDS.1829 or g.207043.CDS.1866 or g.207043.CDS.3212 or g.207043.CDS.227 or g.207043.CDS.2347.
- ATP + Coenzyme A + Fatty acid (Anteiso-C15:0) <-> fa4coa,Anteiso-C15:0 CoA Anteisopentadecanoyl-CoA + AMP + Diphosphate in the cytosol. fatty-acid--CoA ligase (ANTEISO15), encoded by g.207043.CDS.227 or g.207043.CDS.2347 or g.207043.CDS.84 or g.207043.CDS.3212 or g.207043.CDS.1829 or g.207043.CDS.1866.
- ATP + Coenzyme A + Fatty acid (Anteiso-C17:0) <-> fa12coa,Anteiso-C17:0 CoA Anteisoheptadecanoyl-CoA + AMP + Diphosphate in the cytosol. fatty-acid--CoA ligase (ANTEISO17), encoded by g.207043.CDS.84 or g.207043.CDS.3212 or g.207043.CDS.1829 or g.207043.CDS.1866 or g.207043.CDS.227 or g.207043.CDS.2347.
- ATP + Coenzyme A + Fatty acid (Iso-C14:0) <-> AMP + fa1coa,Iso-C14:0 CoA Isotetradecanoyl-CoA + Diphosphate in the cytosol. fatty-acid--CoA ligase (ISO14), encoded by g.207043.CDS.1866 or g.207043.CDS.1829 or g.207043.CDS.3212 or g.207043.CDS.84 or g.207043.CDS.2347 or g.207043.CDS.227.
- ATP + Coenzyme A + Fatty acid (Iso-C15:0) <-> AMP + fa3coa,Iso-C15:0 CoA Isopentadecanoyl-CoA + Diphosphate in the cytosol. fatty-acid--CoA ligase (ISO15), encoded by g.207043.CDS.227 or g.207043.CDS.2347 or g.207043.CDS.84 or g.207043.CDS.1829 or g.207043.CDS.3212 or g.207043.CDS.1866.
- ATP + Coenzyme A + Fatty acid (iso-C16:0) <-> AMP + fa6coa,Iso-C16:0 CoA Isohexadecanoyl-CoA + Diphosphate in the cytosol. fatty-acid--CoA ligase (ISO16), encoded by g.207043.CDS.227 or g.207043.CDS.2347 or g.207043.CDS.84 or g.207043.CDS.1829 or g.207043.CDS.3212 or g.207043.CDS.1866.
- ATP + Coenzyme A + Fatty acid (Iso-C17:0) <-> AMP + fa11coa, Iso-C17:0 CoA Isoheptadecanoyl-CoA + Diphosphate in the cytosol. fatty-acid--CoA ligase (ISO17), encoded by g.207043.CDS.227 or g.207043.CDS.2347 or g.207043.CDS.84 or g.207043.CDS.1829 or g.207043.CDS.3212 or g.207043.CDS.1866.
- Acetoacetyl-CoA + proton + Nicotinamide adenine dinucleotide - reduced <-> (S)-3-hydroxybutanoyl-CoA(4-) + Nicotinamide adenine dinucleotide in the cytosol. 3-hydroxyacyl-CoA dehydrogenase (acetoacetyl-CoA) (EC 1.1.1.35), encoded by (unknown gene and (g.207043.CDS.870 or g.207043.CDS.2690 or g.207043.CDS.1533 or g.207043.CDS.2892 or g.207043.CDS.1665 or g.207043.CDS.2947)) or (g.207043.CDS.870 or g.207043.CDS.2690 or g.207043.CDS.2892 or g.207043.CDS.1533 or g.207043.CDS.1665 or g.207043.CDS.2947).
- (S)-3-hydroxybutanoyl-CoA(4-) <-> crotonoyl-CoA(4-) + Water in the cytosol. 3-hydroxyacyl-CoA dehydratase (3-hydroxybutanoyl-CoA) (EC 4.2.1.150, 4.2.1.17, 4.2.1.55), encoded by g.207043.CDS.2796 or g.207043.CDS.1769 or g.207043.CDS.212 or g.207043.CDS.196 or g.207043.CDS.870.
- 3-Oxohexanoyl-CoA + proton + Nicotinamide adenine dinucleotide - reduced <-> (S)-3-Hydroxyhexanoyl-CoA + Nicotinamide adenine dinucleotide in the cytosol. 3-hydroxyacyl-CoA dehydrogenase (3-oxohexanoyl-CoA) (EC 1.1.1.211, 1.1.1.35), encoded by (unknown gene and (g.207043.CDS.2892 or g.207043.CDS.1533 or g.207043.CDS.870 or g.207043.CDS.2690 or g.207043.CDS.2947 or g.207043.CDS.1665)) or (g.207043.CDS.1533 or g.207043.CDS.2892 or g.207043.CDS.870 or g.207043.CDS.2690 or g.207043.CDS.2947 or g.207043.CDS.1665).
- (S)-3-Hydroxyhexanoyl-CoA <-> Water + trans-Hex-2-enoyl-CoA in the cytosol. 3-hydroxyacyl-CoA dehydratase (3-hydroxyhexanoyl-CoA) (EC 4.2.1.17, 4.2.1.74), encoded by unknown gene.
- 3-Oxooctanoyl-CoA + proton + Nicotinamide adenine dinucleotide - reduced <-> (S)-3-Hydroxyoctanoyl-CoA + Nicotinamide adenine dinucleotide in the cytosol. 3-hydroxyacyl-CoA dehydrogenase (3-oxooctanoyl-CoA) (EC 1.1.1.211, 1.1.1.35), encoded by (unknown gene and (g.207043.CDS.2690 or g.207043.CDS.870 or g.207043.CDS.2892 or g.207043.CDS.1533 or g.207043.CDS.1665 or g.207043.CDS.2947)) or (g.207043.CDS.870 or g.207043.CDS.2690 or g.207043.CDS.1533 or g.207043.CDS.2892 or g.207043.CDS.1665 or g.207043.CDS.2947).
- (S)-3-Hydroxyoctanoyl-CoA <-> Water + trans-Oct-2-enoyl-CoA in the cytosol. 3-hydroxyacyl-CoA dehydratase (3-hydroxyoctanoyl-CoA) (EC 4.2.1.17, 4.2.1.74), encoded by g.207043.CDS.2796 or g.207043.CDS.196 or g.207043.CDS.870 or g.207043.CDS.212 or g.207043.CDS.1769.
- proton + Nicotinamide adenine dinucleotide - reduced + trans-Oct-2-enoyl-CoA -> Nicotinamide adenine dinucleotide + Octanoyl-CoA (n-C8:0CoA) in the cytosol. acyl-CoA dehydrogenase (octanoyl-CoA), reversed, encoded by g.207043.CDS.830.
- 3-Oxodecanoyl-CoA + proton + Nicotinamide adenine dinucleotide - reduced <-> (S)-3-Hydroxydecanoyl-CoA + Nicotinamide adenine dinucleotide in the cytosol. 3-hydroxyacyl-CoA dehydrogenase (3-oxodecanoyl-CoA) (EC 1.1.1.211, 1.1.1.35), encoded by ((g.207043.CDS.2947 or g.207043.CDS.1665 or g.207043.CDS.1533 or g.207043.CDS.2892 or g.207043.CDS.870 or g.207043.CDS.2690) and unknown gene) or (g.207043.CDS.1665 or g.207043.CDS.2947 or g.207043.CDS.870 or g.207043.CDS.2690 or g.207043.CDS.2892 or g.207043.CDS.1533).
- (S)-3-Hydroxydecanoyl-CoA <-> trans-Dec-2-enoyl-CoA + Water in the cytosol. 3-hydroxyacyl-CoA dehydratase (3-hydroxydecanoyl-CoA) (EC 4.2.1.17, 4.2.1.74), encoded by g.207043.CDS.2796 or g.207043.CDS.196 or g.207043.CDS.870 or g.207043.CDS.212 or g.207043.CDS.1769.
- trans-Dec-2-enoyl-CoA + proton + Nicotinamide adenine dinucleotide - reduced -> Decanoyl-CoA (n-C10:0CoA) + Nicotinamide adenine dinucleotide in the cytosol. acyl-CoA dehydrogenase (decanoyl-CoA), reversed, encoded by g.207043.CDS.830.
- 3-Oxododecanoyl-CoA + proton + Nicotinamide adenine dinucleotide - reduced <-> (S)-3-Hydroxydodecanoyl-CoA + Nicotinamide adenine dinucleotide in the cytosol. 3-hydroxyacyl-CoA dehydrogenase (3-oxododecanoyl-CoA) (EC 1.1.1.211, 1.1.1.35), encoded by (unknown gene and (g.207043.CDS.2690 or g.207043.CDS.870 or g.207043.CDS.2892 or g.207043.CDS.1533 or g.207043.CDS.1665 or g.207043.CDS.2947)) or (g.207043.CDS.2947 or g.207043.CDS.1665 or g.207043.CDS.1533 or g.207043.CDS.2892 or g.207043.CDS.2690 or g.207043.CDS.870).
- (S)-3-Hydroxydodecanoyl-CoA <-> trans-Dodec-2-enoyl-CoA + Water in the cytosol. 3-hydroxyacyl-CoA dehydratase (3-hydroxydodecanoyl-CoA) (EC 4.2.1.17, 4.2.1.74), encoded by g.207043.CDS.196 or g.207043.CDS.870 or g.207043.CDS.212 or g.207043.CDS.1769 or g.207043.CDS.2796.
- trans-Dodec-2-enoyl-CoA + proton + Nicotinamide adenine dinucleotide - reduced -> Dodecanoyl-CoA (n-C12:0CoA) + Nicotinamide adenine dinucleotide in the cytosol. acyl-CoA dehydrogenase (dodecanoyl-CoA), reversed, encoded by g.207043.CDS.830.
- 3-Oxotetradecanoyl-CoA + proton + Nicotinamide adenine dinucleotide - reduced <-> (S)-3-Hydroxytetradecanoyl-CoA + Nicotinamide adenine dinucleotide in the cytosol. 3-hydroxyacyl-CoA dehydrogenase (3-oxotetradecanoyl-CoA) (EC 1.1.1.211, 1.1.1.35), encoded by (unknown gene and (g.207043.CDS.2947 or g.207043.CDS.1665 or g.207043.CDS.1533 or g.207043.CDS.2892 or g.207043.CDS.2690 or g.207043.CDS.870)) or (g.207043.CDS.2892 or g.207043.CDS.1533 or g.207043.CDS.2690 or g.207043.CDS.870 or g.207043.CDS.2947 or g.207043.CDS.1665).
- (S)-3-Hydroxytetradecanoyl-CoA <-> Water + trans-Tetradec-2-enoyl-CoA in the cytosol. 3-hydroxyacyl-CoA dehydratase (3-hydroxytetradecanoyl-CoA) (EC 4.2.1.17, 4.2.1.74), encoded by g.207043.CDS.2796 or g.207043.CDS.870 or g.207043.CDS.196 or g.207043.CDS.212 or g.207043.CDS.1769.
- proton + Nicotinamide adenine dinucleotide - reduced + trans-Tetradec-2-enoyl-CoA -> Nicotinamide adenine dinucleotide + Tetradecanoyl-CoA (n-C14:0CoA) in the cytosol. acyl-CoA dehydrogenase (tetradecanoyl-CoA), reversed, encoded by g.207043.CDS.830.
- 3-oxopalmitoyl-CoA(4-) + proton + Nicotinamide adenine dinucleotide - reduced <-> (S)-3-Hydroxyhexadecanoyl-CoA + Nicotinamide adenine dinucleotide in the cytosol. 3-hydroxyacyl-CoA dehydrogenase (3-oxohexadecanoyl-CoA) (EC 1.1.1.211, 1.1.1.35), encoded by ((g.207043.CDS.2690 or g.207043.CDS.870 or g.207043.CDS.1533 or g.207043.CDS.2892 or g.207043.CDS.1665 or g.207043.CDS.2947) and unknown gene) or (g.207043.CDS.2947 or g.207043.CDS.1665 or g.207043.CDS.1533 or g.207043.CDS.2892 or g.207043.CDS.870 or g.207043.CDS.2690).
- (S)-3-Hydroxyhexadecanoyl-CoA <-> Water + trans-Hexadec-2-enoyl-CoA in the cytosol. 3-hydroxyacyl-CoA dehydratase (3-hydroxyhexadecanoyl-CoA) (EC 4.2.1.17, 4.2.1.74), encoded by g.207043.CDS.2796 or g.207043.CDS.196 or g.207043.CDS.870 or g.207043.CDS.212 or g.207043.CDS.1769.
- proton + trans-Hexadec-2-enoyl-CoA + Nicotinamide adenine dinucleotide - reduced -> Nicotinamide adenine dinucleotide + Palmitoyl-CoA (n-C16:0CoA) in the cytosol. acyl-CoA dehydrogenase (hexadecanoyl-CoA), irreversible, encoded by g.207043.CDS.830.
- (3S)-3-Hydroxyadipyl-CoA + Nicotinamide adenine dinucleotide -> proton + Nicotinamide adenine dinucleotide - reduced + 3-Oxoadipyl-CoA in the cytosol. 3-hydroxyadipyl-CoA dehydrogenase (NADH) (EC 1.1.1.157, 1.1.1.35), encoded by ((g.207043.CDS.2690 or g.207043.CDS.870 or g.207043.CDS.1533 or g.207043.CDS.2892 or g.207043.CDS.1665 or g.207043.CDS.2947) and unknown gene) or (g.207043.CDS.1665 or g.207043.CDS.2947 or g.207043.CDS.870 or g.207043.CDS.2690 or g.207043.CDS.2892 or g.207043.CDS.1533).

Subsystem: Fatty acid synthesis